Path2Models BMID000000142638: C5-Branched dibasic acid metabolism
Organism: Mycobacterium tuberculosis (strain CCDC5079)
5 reactions and 10 genes.
The model assigns no subsystems; reactions are grouped by the KEGG pathway of their KEGG reaction, so a group may be only a fragment of its pathway. Arrows are two-way because the pipeline did not curate directions.

- H2O + citraconate(2-) <-> D-erythro-3-methylmalate(2-) in the intracellular. R03898 (EC 4.2.1.35), encoded by CCDC5079_2743 or CCDC5079_2744. KEGG R03898.
- NADH(2-) + CO(2) + 2-oxobutanoate <-> D-erythro-3-methylmalate(2-) + NAD(+) in the intracellular. (2R,3S)-3-methylmalate:NAD+ oxidoreductase (EC 1.1.1.85, 1.1.1.n5), encoded by CCDC5079_2750. KEGG R00994.
- H2O + citraconate(2-) <-> D-citramalate(2-) in the intracellular. (R)-2-Methylmalate hydro-lyase (EC 4.2.1.35), encoded by CCDC5079_2743 or CCDC5079_2744. KEGG R03896.
- H(+) + 2 pyruvate <-> CO(2) + 2-acetyllactate in the intracellular. pyruvate:pyruvate acetaldehydetransferase (decarboxylating) (EC 2.2.1.6, 4.1.3.18), encoded by CCDC5079_1678 or CCDC5079_2757 or CCDC5079_2758 or CCDC5079_3212 or CCDC5079_3247. KEGG R00006, R00226.
- CoA + itaconate(2-) + ATP <-> itaconyl-CoA(5-) + ADP + phosphate in the intracellular. Itaconate:CoA ligase (ADP-forming) (EC 6.2.1.5), encoded by CCDC5079_0877 or CCDC5079_0878. KEGG R02404.